Nucleotide Salvage Pathway in an organism or community that the file does not name
Subsystem of ECOR50_model (tsuruubi/ECORMA), a genome-scale metabolic model of an organism or community that the file does not name. It holds 149 reactions and 137 genes.
The model file names no subsystems; reactions are grouped by the subsystem or pathway that their identifiers have in BiGG, VMH, KEGG or MetaCyc, so a group may be only a fragment of its pathway.

reaction | equation | compartment | EC | gene rule | PMID
23PDE2pp: 2',3'-cyclic-nucleotide phosphodiesterase (UMP) (periplasm) | 2',3'-Cyclic UMP + H2O => 3 UMP + H+ | periplasm | 3.1.4.16 | ECOR50_cds_3877 | -
3NTD2pp: 3'-nucleotidase (UMP) (periplasm) | 3 UMP + H2O => Phosphate + Uridine | periplasm | 3.1.3.6 | ECOR50_cds_3877 or ECOR50_cds_4558 | -
23PDE4pp: 2',3'-cyclic-nucleotide phosphodiesterase (CMP) (periplasm) | 2',3'-Cyclic CMP + H2O => 3 CMP + H+ | periplasm | 3.1.4.16 | ECOR50_cds_3877 | -
3NTD4pp: 3'-nucleotidase (CMP) (periplasm) | 3 CMP + H2O => Cytidine + Phosphate | periplasm | 3.1.3.6 | ECOR50_cds_2761 or ECOR50_cds_3877 or ECOR50_cds_4558 | -
23PDE7pp: 2',3'-cyclic-nucleotide phosphodiesterase (AMP) (periplasm) | 2',3'-Cyclic AMP + H2O => 3 AMP + H+ | periplasm | 3.1.4.16 | ECOR50_cds_3877 | -
3NTD7pp: 3'-nucleotidase (AMP) (periplasm) | 3 AMP + H2O => Adenosine + Phosphate | periplasm | 3.1.3.6 | ECOR50_cds_2761 or ECOR50_cds_3877 or ECOR50_cds_4558 | -
23PDE9pp: 2',3'-cyclic-nucleotide phosphodiesterase (GMP) (periplasm) | 2',3'-Cyclic GMP + H2O => Guanosine 3 phosphate + H+ | periplasm | 3.1.4.16 | ECOR50_cds_3877 | -
3NTD9pp: 3'-nucleotidase (GMP) (periplasm) | Guanosine 3 phosphate + H2O => Guanosine + Phosphate | periplasm | 3.1.3.6 | ECOR50_cds_3877 or ECOR50_cds_4558 | -
ADK1: Adenylate kinase | AMP + ATP <=> 2 ADP | cytosol | 2.7.4.3 | ECOR50_cds_3835 | -
ADK3: Adentylate kinase (GTP) | AMP + GTP <=> ADP + GDP | cytosol | 2.7.4.10, 2.7.4.4 | ECOR50_cds_3835 | -
ADNCYC: Adenylate cyclase | ATP => CAMP + Diphosphate | cytosol | 4.6.1.1 | ECOR50_cds_1039 or ECOR50_cds_3288 or ECOR50_cds_3630 | -
PDE1: 3',5'-cyclic-nucleotide phosphodiesterase | CAMP + H2O => AMP + H+ | cytosol | 3.1.4.17, 3.1.4.53 | ECOR50_cds_1062 or ECOR50_cds_1582 or ECOR50_cds_4799 | -
ADPRDP: ADPribose diphosphatase | ADPribose + H2O => AMP + 2 H+ + Alpha-D-Ribose 5-phosphate | cytosol | 3.6.1.13 | ECOR50_cds_1060 or ECOR50_cds_1227 | -
AMPN: AMP nucleosidase | AMP + H2O => Adenine + Alpha-D-Ribose 5-phosphate | cytosol | 3.2.2.4 | ECOR50_cds_4832 | -
ADD: Adenine deaminase | Adenine + H2O + H+ => Hypoxanthine + Ammonium | cytosol | 3.5.4.2 | ECOR50_cds_4006 | -
HXAND: Hypoxanthine dehydrogenase | H2O + Hypoxanthine + NAD+ => H+ + NADH + Xanthine | cytosol | 1.17.1.4 | ECOR50_cds_0952 or ECOR50_cds_0953 or ECOR50_cds_0958 or ECOR50_cds_1715 or ECOR50_cds_1717 or (ECOR50_cds_1716 and ECOR50_cds_1717) or (ECOR50_cds_0965 and ECOR50_cds_0966 and ECOR50_cds_0967) | -
PUNP7: Purine-nucleoside phosphorylase (Xanthosine) | Phosphate + Xanthosine <=> Alpha-D-Ribose 1-phosphate + Xanthine | cytosol | 2.4.2.-, 2.4.2.1 | ECOR50_cds_0395 | -
PUNP1: Purine-nucleoside phosphorylase (Adenosine) | Adenosine + Phosphate <=> Adenine + Alpha-D-Ribose 1-phosphate | cytosol | 2.4.2.1 | ECOR50_cds_0853 | -
ADPT: Adenine phosphoribosyltransferase | Adenine + 5-Phospho-alpha-D-ribose 1-diphosphate => AMP + Diphosphate | cytosol | 2.4.2.7, 2.4.2.8 | ECOR50_cds_3830 | -
PUNP2: Purine-nucleoside phosphorylase (Deoxyadenosine) | Deoxyadenosine + Phosphate <=> 2-Deoxy-D-ribose 1-phosphate + Adenine | cytosol | 2.4.2.1 | ECOR50_cds_0853 | -
DURIPP: Deoxyuridine phosphorylase | Deoxyuridine + Phosphate <=> 2-Deoxy-D-ribose 1-phosphate + Uracil | cytosol | 2.4.2.1, 2.4.2.2, 2.4.2.3, 2.4.2.4 | ECOR50_cds_0853 or ECOR50_cds_0855 | -
PUNP4: Purine-nucleoside phosphorylase (Deoxyguanosine) | Deoxyguanosine + Phosphate <=> 2-Deoxy-D-ribose 1-phosphate + Guanine | cytosol | 2.4.2.1, 2.4.2.4 | ECOR50_cds_0395 or ECOR50_cds_0853 | -
PUNP6: Purine-nucleoside phosphorylase (Deoxyinosine) | Deoxyinosine + Phosphate <=> 2-Deoxy-D-ribose 1-phosphate + Hypoxanthine | cytosol | 2.4.2.1, 2.4.2.4 | ECOR50_cds_0395 or ECOR50_cds_0853 | -
TMDPP: Thymidine phosphorylase | Phosphate + Thymidine <=> 2-Deoxy-D-ribose 1-phosphate + Thymine | cytosol | 2.4.2.2, 2.4.2.4 | ECOR50_cds_0855 | -
HXPRT: Hypoxanthine phosphoribosyltransferase (Hypoxanthine) | Hypoxanthine + 5-Phospho-alpha-D-ribose 1-diphosphate => IMP + Diphosphate | cytosol | 2.4.2.8 | ECOR50_cds_0708 or ECOR50_cds_1699 | -
NTD11: 5'-nucleotidase (IMP) | H2O + IMP => Inosine + Phosphate | cytosol | 3.1.3.5, 3.1.3.99 | ECOR50_cds_1229 or ECOR50_cds_2761 or ECOR50_cds_3940 | -
INSH: Inosine hydrolase | H2O + Inosine => Hypoxanthine + D-Ribose | cytosol | 3.2.2.1, 3.2.2.2, 3.2.2.8 | ECOR50_cds_0804 | -
PUNP5: Purine-nucleoside phosphorylase (Inosine) | Inosine + Phosphate <=> Hypoxanthine + Alpha-D-Ribose 1-phosphate | cytosol | 2.4.2.1, 2.4.2.15 | ECOR50_cds_0395 or ECOR50_cds_0853 | -
PUNP3: Purine-nucleoside phosphorylase (Guanosine) | Guanosine + Phosphate <=> Guanine + Alpha-D-Ribose 1-phosphate | cytosol | 2.4.2.1, 2.4.2.15 | ECOR50_cds_0395 or ECOR50_cds_0853 | -
GUAD: Guanine deaminase | Guanine + H2O + H+ => Ammonium + Xanthine | cytosol | 3.5.4.3 | ECOR50_cds_0950 or ECOR50_cds_0954 | -
XAND: Xanthine dehydrogenase | H2O + NAD+ + Xanthine => H+ + NADH + Urate | cytosol | 1.17.1.4 | ECOR50_cds_0953 or ECOR50_cds_0958 or (ECOR50_cds_1716 and ECOR50_cds_1717) or (ECOR50_cds_0965 and ECOR50_cds_0966 and ECOR50_cds_0967) | -
XPPT: Xanthine phosphoribosyltransferase | 5-Phospho-alpha-D-ribose 1-diphosphate + Xanthine => Diphosphate + Xanthosine 5'-phosphate | cytosol | 2.4.2.22, 2.4.2.8 | ECOR50_cds_1699 | -
NTD10: 5'-nucleotidase (XMP) | H2O + Xanthosine 5'-phosphate => Phosphate + Xanthosine | cytosol | 3.1.3.5 | ECOR50_cds_2761 or ECOR50_cds_3940 | -
XTSNH: Xanthosine hydrolase | H2O + Xanthosine => D-Ribose + Xanthine | cytosol | 3.2.2.1 | ECOR50_cds_0804 | -
GUAPRT: Guanine phosphoribosyltransferase | Guanine + 5-Phospho-alpha-D-ribose 1-diphosphate => GMP + Diphosphate | cytosol | 2.4.2.22, 2.4.2.7, 2.4.2.8 | ECOR50_cds_0708 or ECOR50_cds_1699 | -
GK1: Guanylate kinase (GMP:ATP) | ATP + GMP <=> ADP + GDP | cytosol | 2.7.4.8 | ECOR50_cds_2837 | -
NTD9: 5'-nucleotidase (GMP) | GMP + H2O => Guanosine + Phosphate | cytosol | 3.1.3.5 | ECOR50_cds_1229 or ECOR50_cds_1341 or ECOR50_cds_2761 or ECOR50_cds_3293 or ECOR50_cds_3940 | -
GSNK: Guanosine kinase | ATP + Guanosine => ADP + GMP + H+ | cytosol | 2.7.1.73 | ECOR50_cds_3838 | -
PYNP2r: Pyrimidine-nucleoside phosphorylase (uracil) | Phosphate + Uridine <=> Alpha-D-Ribose 1-phosphate + Uracil | cytosol | 2.4.2.2, 2.4.2.3 | ECOR50_cds_4130 | -
DURADx: Dihydrouracil dehydrogenase (NAD) | 5,6-dihydrouracil + NAD+ <=> H+ + NADH + Uracil | cytosol | 1.3.1.1 | ECOR50_cds_3651 or ECOR50_cds_3652 or (ECOR50_cds_3651 and ECOR50_cds_3652) | -
PYROX: Pyrimidine oxygenase | H+ + NADH + O2 + Uracil => NAD+ + Ureidoacrylate peracid | cytosol | - | ECOR50_cds_3555 or (ECOR50_cds_3555 and ECOR50_cds_3560) | -
URACPAH: Peroxyureidoacrylate hydrolase | H2O + Ureidoacrylate peracid => Carbamate + H+ + Peroxyaminoacrylate | cytosol | 3.5.1.110 | ECOR50_cds_3559 | -
CBMD: Carbamate deaminase | Carbamate + 2 H+ => CO2 + Ammonium | cytosol | 3.5.1.110, 4.2.1.104 | none (spontaneous) | -
POAACR: Peroxyaminoacrylate reductase | NADH + Peroxyaminoacrylate => 3-Aminoacrylate + H2O + NAD+ | cytosol | - | ECOR50_cds_3558 | -
3AMACHYD: 3-aminoacrylate hydrolase | 3-Aminoacrylate + H2O + H+ => Malonate semialdehyde + Ammonium | cytosol | 3.5.1.- | ECOR50_cds_3557 | -
UPPRT: Uracil phosphoribosyltransferase | 5-Phospho-alpha-D-ribose 1-diphosphate + Uracil => Diphosphate + UMP | cytosol | 2.4.2.9 | ECOR50_cds_2366 | -
NTD2: 5'-nucleotidase (UMP) | H2O + UMP => Phosphate + Uridine | cytosol | 3.1.3.5 | ECOR50_cds_1341 or ECOR50_cds_2761 or ECOR50_cds_3940 or ECOR50_cds_4266 | -
URIK1: Uridine kinase  ATPUridine | ATP + Uridine => ADP + H+ + UMP | cytosol | 2.7.1.213, 2.7.1.48 | ECOR50_cds_2437 | -
UMPK: UMP kinase | ATP + UMP <=> ADP + UDP | cytosol | 2.7.4.14, 2.7.4.22, 2.7.4.4 | ECOR50_cds_0662 or ECOR50_cds_1662 | -
URIK2: Uridine kinase (GTP:Uridine) | GTP + Uridine => GDP + H+ + UMP | cytosol | 2.7.1.48 | ECOR50_cds_2437 | -
INSK: Insosine kinase | ATP + Inosine => ADP + H+ + IMP | cytosol | 2.7.1.73 | ECOR50_cds_3838 | -
AP4AS: Ap4A synthetase | 2 ATP + H+ => P1,P4-Bis(5'-adenosyl) tetraphosphate + Diphosphate | cytosol | 2.7.7 | ECOR50_cds_0942 or ECOR50_cds_3123 | -
AP4AH: Ap4A hydrolase | P1,P4-Bis(5'-adenosyl) tetraphosphate + H2O => 2 ADP + 2 H+ | cytosol | 3.6.1.41 | ECOR50_cds_0108 or ECOR50_cds_0786 or ECOR50_cds_2775 | -
ATPHs: ATP amine hydrolysis (spontaneous) | ATP + H2O + H+ => ITP + Ammonium | cytosol | 3.5.4.17, 3.5.4.18 | none (spontaneous) | -
ADK4: Adentylate kinase (ITP) | AMP + ITP <=> ADP + IDP | cytosol | - | ECOR50_cds_3835 | -
NTP10: Nucleoside-triphosphatase (ITP) | H2O + ITP => H+ + IDP + Phosphate | cytosol | 3.6.1.5 | ECOR50_cds_0842 or ECOR50_cds_3158 | -
NTPP9: Nucleoside triphosphate pyrophosphorylase (itp) | H2O + ITP => H+ + IMP + Diphosphate | cytosol | 3.6.1.-, 3.6.1.8, 3.6.1.9 | ECOR50_cds_0875 | -
CSND: Cytosine deaminase | Cytosine + H2O + H+ => Ammonium + Uracil | cytosol | 3.5.4.1 | ECOR50_cds_1475 or ECOR50_cds_1764 or ECOR50_cds_1781 | -
CYTK1: Cytidylate kinase (CMP) | ATP + CMP <=> ADP + CDP | cytosol | 2.7.4.14, 2.7.4.25 | ECOR50_cds_1662 | -
CDPPH: CDP phosphohydrolase | CDP + H2O => CMP + H+ + Phosphate | cytosol | 3.6.1.5, 3.6.1.6 | ECOR50_cds_2868 | -
NDPK3: Nucleoside-diphosphate kinase (ATP:CDP) | ATP + CDP <=> ADP + CTP | cytosol | 2.7.4.6 | ECOR50_cds_1517 or ECOR50_cds_3835 | -
NTP5: Nucleoside-triphosphatase (CTP) | CTP + H2O => CDP + H+ + Phosphate | cytosol | 3.6.1.15, 3.6.1.5 | ECOR50_cds_2843 or ECOR50_cds_3158 | -
PYK4: Pyruvate kinase(4) | CDP + H+ + Phosphoenolpyruvate => CTP + Pyruvate | cytosol | 2.7.1.40 | ECOR50_cds_0092 | -
NTPP4: Nucleoside triphosphate pyrophosphorylase (ctp) | CTP + H2O => CMP + H+ + Diphosphate | cytosol | 3.6.1.65, 3.6.1.8, 3.6.1.9 | ECOR50_cds_0192 or ECOR50_cds_4181 | -
RNTR3: Ribonucleoside triphosphate reductase  CTP | CTP + Reduced thioredoxin => DCTP + H2O + Oxidized thioredoxin | cytosol | 1.17.4.2 | ECOR50_cds_4211 | -
DCTPD: DCTP deaminase | DCTP + H2O + H+ => DUTP + Ammonium | cytosol | 3.5.4.13 | ECOR50_cds_2438 | -
DUTPDP: DUTP diphosphatase | DUTP + H2O => DUMP + H+ + Diphosphate | cytosol | 3.6.1.-, 3.6.1.23, 3.6.1.9 | ECOR50_cds_0532 or ECOR50_cds_2846 | -
NTD1: 5'-nucleotidase (dUMP) | DUMP + H2O => Deoxyuridine + Phosphate | cytosol | 3.1.3.5, 3.1.3.89 | ECOR50_cds_0494 or ECOR50_cds_2761 or ECOR50_cds_3293 or ECOR50_cds_3940 or ECOR50_cds_4266 | -
DURIK1: Deoxyuridine kinase (ATP:Deoxyuridine) | ATP + Deoxyuridine => ADP + DUMP + H+ | cytosol | 2.7.1.145, 2.7.1.21 | ECOR50_cds_5129 | -
TMDS: Thymidylate synthase | DUMP + 5,10-Methylenetetrahydrofolate => 7,8-Dihydrofolate + DTMP | cytosol | 2.1.1.45 | ECOR50_cds_1022 | -
DTMPK: DTMP kinase | ATP + DTMP <=> ADP + DTDP | cytosol | 2.7.4.12, 2.7.4.13, 2.7.4.9 | ECOR50_cds_2006 | -
NDPK4: Nucleoside-diphosphate kinase (ATP:dTDP) | ATP + DTDP <=> ADP + DTTP | cytosol | 2.7.4.6 | ECOR50_cds_1517 or ECOR50_cds_3835 | -
NTPP7: Nucleoside triphosphate pyrophosphorylase (dttp) | DTTP + H2O => DTMP + H+ + Diphosphate | cytosol | 3.6.1.19, 3.6.1.9 | ECOR50_cds_0532 or ECOR50_cds_2630 or ECOR50_cds_4181 | -
NTD5: 5'-nucleotidase (dTMP) | DTMP + H2O => Phosphate + Thymidine | cytosol | 3.1.3.35, 3.1.3.5, 3.1.3.89 | ECOR50_cds_0494 or ECOR50_cds_2761 or ECOR50_cds_3293 or ECOR50_cds_3940 or ECOR50_cds_4266 | -
TMDK1: Thymidine kinase (ATP:thymidine) | ATP + Thymidine => ADP + DTMP + H+ | cytosol | 2.7.1.145, 2.7.1.21 | ECOR50_cds_5129 | -
PYK6: RE2954 | DTDP + H+ + Phosphoenolpyruvate => DTTP + Pyruvate | cytosol | - | ECOR50_cds_0092 | -
URIDK2r: Uridylate kinase (dUMP) | ATP + DUMP <=> ADP + DUDP | cytosol | 2.7.4.13, 2.7.4.4, 2.7.4.9 | ECOR50_cds_0662 | -
NDPK6: Nucleoside-diphosphate kinase (ATP:dUDP) | ATP + DUDP <=> ADP + DUTP | cytosol | 2.7.4.6 | ECOR50_cds_1517 or ECOR50_cds_3835 | -
NDPK7: Nucleoside-diphosphate kinase (ATP:dCDP) | ATP + DCDP <=> ADP + DCTP | cytosol | 2.7.4.6 | ECOR50_cds_1517 or ECOR50_cds_3835 | -
NTPP3: Nucleoside triphosphate pyrophosphorylase (dctp) | DCTP + H2O => DCMP + H+ + Diphosphate | cytosol | 3.6.1.12, 3.6.1.65, 3.6.1.9 | ECOR50_cds_0192 or ECOR50_cds_0532 or ECOR50_cds_4181 | -
CYTK2: Cytidylate kinase (dCMP) | ATP + DCMP <=> ADP + DCDP | cytosol | 2.7.4.13, 2.7.4.14, 2.7.4.25 | ECOR50_cds_1662 | -
NTD3: 5'-nucleotidase (dCMP) | DCMP + H2O => Deoxycytidine + Phosphate | cytosol | 3.1.3.5, 3.1.3.89 | ECOR50_cds_0494 or ECOR50_cds_2761 or ECOR50_cds_3293 or ECOR50_cds_3940 | -
DCYTD: Deoxycytidine deaminase | Deoxycytidine + H2O + H+ => Deoxyuridine + Ammonium | cytosol | 3.5.4.5 | ECOR50_cds_3655 | -
RNTR3c: Ribonucleoside-triphosphate reductase (CTP) (flavodoxin) | CTP + Flavodoxin (reduced) - obsolete => DCTP + Flavodoxin (oxidized) - obsolete + H2O | cytosol | - | ECOR50_cds_1331 or (ECOR50_cds_0937 and ECOR50_cds_3850) or (ECOR50_cds_1331 and ECOR50_cds_3850) or (ECOR50_cds_0937 and ECOR50_cds_3850 and ECOR50_cds_3851) or (ECOR50_cds_1331 and ECOR50_cds_3850 and ECOR50_cds_3851) or (ECOR50_cds_0937 and ECOR50_cds_2553 and ECOR50_cds_3850 and ECOR50_cds_3851) or (ECOR50_cds_1331 and ECOR50_cds_2553 and ECOR50_cds_3850 and ECOR50_cds_3851) | -
RNDR3: Ribonucleoside-diphosphate reductase (CDP) | CDP + Reduced thioredoxin => DCDP + H2O + Oxidized thioredoxin | cytosol | 1.17.4.1 | ECOR50_cds_3433 or ECOR50_cds_3685 or ECOR50_cds_4211 or ECOR50_cds_4212 or (ECOR50_cds_0550 and ECOR50_cds_0551) or (ECOR50_cds_0550 and ECOR50_cds_0551 and ECOR50_cds_1448) or (ECOR50_cds_0550 and ECOR50_cds_0551 and ECOR50_cds_3433) or (ECOR50_cds_0550 and ECOR50_cds_0551 and ECOR50_cds_3608) | -
RNDR3b: Ribonucleoside-diphosphate reductase (CDP) (glutaredoxin) | CDP + Glutaredoxin (reduced) => DCDP + Glutaredoxin (oxidized) + H2O | cytosol | - | ECOR50_cds_0299 or ECOR50_cds_4212 or (ECOR50_cds_0299 and ECOR50_cds_4212) or (ECOR50_cds_0299 and ECOR50_cds_4213) or (ECOR50_cds_1599 and ECOR50_cds_4213) or (ECOR50_cds_2042 and ECOR50_cds_4213) or (ECOR50_cds_2873 and ECOR50_cds_4212) or (ECOR50_cds_2873 and ECOR50_cds_4213) or (ECOR50_cds_0299 and ECOR50_cds_4212 and ECOR50_cds_4213) or (ECOR50_cds_1599 and ECOR50_cds_4212 and ECOR50_cds_4213) or (ECOR50_cds_2042 and ECOR50_cds_4212 and ECOR50_cds_4213) or (ECOR50_cds_2873 and ECOR50_cds_4212 and ECOR50_cds_4213) | -
DGUNC: Diguanylate cyclase | 2 GTP => Cyclic diguanosine monophosphate + 2 Diphosphate | cytosol | - | ECOR50_cds_0165 or ECOR50_cds_0166 or ECOR50_cds_0427 or ECOR50_cds_1238 or ECOR50_cds_1582 or ECOR50_cds_1863 or ECOR50_cds_2779 or ECOR50_cds_3009 or ECOR50_cds_3020 or ECOR50_cds_3575 or ECOR50_cds_3816 or ECOR50_cds_3908 or ECOR50_cds_3972 or ECOR50_cds_3973 or ECOR50_cds_3981 or ECOR50_cds_4560 or ECOR50_cds_4798 or ECOR50_cds_4948 | -
GTPHs: GTP amine hydrolysis (spontaneous) | GTP + H2O + H+ => Ammonium + XTP | cytosol | - | none (spontaneous) | -
NTPP11: Nucleoside triphosphate pyrophosphorylase (xtp) | H2O + XTP => H+ + Diphosphate + Xanthosine 5'-phosphate | cytosol | 3.6.1.-, 3.6.1.66 | ECOR50_cds_0875 | -
GUACYC: Guanylate cyclase | GTP => 3',5'-Cyclic GMP + Diphosphate | cytosol | 4.6.1.1, 4.6.1.2 | ECOR50_cds_2636 or ECOR50_cds_4491 or ECOR50_cds_4522 | -
PDE4: 3',5'-cyclic-nucleotide phosphodiesterase | 3',5'-Cyclic GMP + H2O => GMP + H+ | cytosol | 3.1.4.17, 3.1.4.35 | ECOR50_cds_2436 or ECOR50_cds_3816 or ECOR50_cds_3908 or ECOR50_cds_4799 or ECOR50_cds_4871 | -
LDGUNPD: Linear diguanylate phosphodiesterase | 5-Phosphoguanylyl(3->5)guanosine + H2O => 2 GMP + H+ | cytosol | - | ECOR50_cds_1928 | -
NDP3: Nucleoside diphosphatase  GDP | GDP + H2O => GMP + H+ + Phosphate | cytosol | 3.6.1.42, 3.6.1.5, 3.6.1.6 | ECOR50_cds_1951 or ECOR50_cds_2868 | -
NDP7: Nucleoside diphosphatase  UDP | H2O + UDP => H+ + Phosphate + UMP | cytosol | 3.1.3.2, 3.6.1.5, 3.6.1.6, 3.6.1.9 | ECOR50_cds_2868 | -
NDPK1: Nucleoside-diphosphate kinase (ATP:GDP) | ATP + GDP <=> ADP + GTP | cytosol | 2.7.4.6 | ECOR50_cds_1517 or ECOR50_cds_3835 | -
NDPK2: Nucleoside-diphosphate kinase (ATP:UDP) | ATP + UDP <=> ADP + UTP | cytosol | 2.7.4.6 | ECOR50_cds_1517 or ECOR50_cds_3835 | -
NTPP8: Nucleoside triphosphate pyrophosphorylase (utp) | H2O + UTP => H+ + Diphosphate + UMP | cytosol | 3.6.1.8, 3.6.1.9 | ECOR50_cds_2630 or ECOR50_cds_4181 | -
RNTR4: Ribonucleoside triphosphate reductase  UTP | Reduced thioredoxin + UTP => DUTP + H2O + Oxidized thioredoxin | cytosol | 1.17.4.2 | ECOR50_cds_4211 | -
RNTR4c: Ribonucleoside-triphosphate reductase (UTP) (flavodoxin) | Flavodoxin (reduced) - obsolete + UTP => DUTP + Flavodoxin (oxidized) - obsolete + H2O | cytosol | - | ECOR50_cds_1331 or (ECOR50_cds_0937 and ECOR50_cds_3850) or (ECOR50_cds_1331 and ECOR50_cds_3850) or (ECOR50_cds_0937 and ECOR50_cds_3850 and ECOR50_cds_3851) or (ECOR50_cds_1331 and ECOR50_cds_3850 and ECOR50_cds_3851) or (ECOR50_cds_0937 and ECOR50_cds_2553 and ECOR50_cds_3850 and ECOR50_cds_3851) or (ECOR50_cds_1331 and ECOR50_cds_2553 and ECOR50_cds_3850 and ECOR50_cds_3851) | -
NNATr: Nicotinate-nucleotide adenylyltransferase | ATP + H+ + Nicotinate D-ribonucleotide <=> Deamino-NAD+ + Diphosphate | cytosol | 2.7.7.1, 2.7.7.18 | ECOR50_cds_1359 | -
NTD10pp: 5'-nucleotidase (XMP) | H2O + Xanthosine 5'-phosphate => Phosphate + Xanthosine | periplasm | 3.1.3.5 | ECOR50_cds_3705 or ECOR50_cds_3915 or ECOR50_cds_3940 | -
NTD11pp: 5'-nucleotidase (IMP) | H2O + IMP => Inosine + Phosphate | periplasm | 3.1.3.5, 3.1.3.99 | ECOR50_cds_3705 or ECOR50_cds_3915 or ECOR50_cds_3940 | -
NTD12pp: 5'-nucleotidase (dIMP) (periplasm) | DIMP C10H12N4O7P + H2O => Deoxyinosine + Phosphate | periplasm | - | ECOR50_cds_3705 or ECOR50_cds_3915 or ECOR50_cds_3940 | -
NTD1pp: 5'-nucleotidase (dUMP) | DUMP + H2O => Deoxyuridine + Phosphate | periplasm | 3.1.3.5, 3.1.3.89 | ECOR50_cds_3705 or ECOR50_cds_3915 or ECOR50_cds_3940 | -
NTD2pp: 5'-nucleotidase (UMP) | H2O + UMP => Phosphate + Uridine | periplasm | 3.1.3.5 | ECOR50_cds_3705 or ECOR50_cds_3915 or ECOR50_cds_3940 or ECOR50_cds_4558 | -
NTD3pp: 5'-nucleotidase (dCMP) | DCMP + H2O => Deoxycytidine + Phosphate | periplasm | 3.1.3.5, 3.1.3.89 | ECOR50_cds_3705 or ECOR50_cds_3915 or ECOR50_cds_3940 | -
NTD4: 5'-nucleotidase (CMP) | CMP + H2O => Cytidine + Phosphate | cytosol | 3.1.3.5, 3.1.3.91 | ECOR50_cds_1341 or ECOR50_cds_2761 or ECOR50_cds_3940 | -
CYTD: Cytidine deaminase | Cytidine + H2O + H+ => Ammonium + Uridine | cytosol | 3.5.4.5 | ECOR50_cds_3655 | -
CYTDK1: ATP:cytidine 5'-phosphotransferase | ATP + Cytidine => ADP + CMP + H+ | cytosol | 2.7.1.213, 2.7.1.48 | ECOR50_cds_2437 | -
CYTDK2: Cytidine kinase (GTP) | Cytidine + GTP => CMP + GDP + H+ | cytosol | 2.7.1.213, 2.7.1.48 | ECOR50_cds_2437 | -
NTD4pp: 5'-nucleotidase (CMP) | CMP + H2O => Cytidine + Phosphate | periplasm | 3.1.3.5, 3.1.3.91 | ECOR50_cds_3705 or ECOR50_cds_3915 or ECOR50_cds_3940 or ECOR50_cds_4558 | -
NTD5pp: 5'-nucleotidase (dTMP) | DTMP + H2O => Phosphate + Thymidine | periplasm | 3.1.3.35, 3.1.3.5, 3.1.3.89 | ECOR50_cds_3705 or ECOR50_cds_3915 or ECOR50_cds_3940 | -
NTD6pp: 5'-nucleotidase (dAMP) | DAMP + H2O => Deoxyadenosine + Phosphate | periplasm | 3.1.3.5, 3.1.3.89 | ECOR50_cds_3705 or ECOR50_cds_3915 or ECOR50_cds_3940 | -
NTD7: 5'-nucleotidase (AMP) | AMP + H2O => Adenosine + Phosphate | cytosol | 3.1.3.5 | ECOR50_cds_1229 or ECOR50_cds_1341 or ECOR50_cds_2761 or ECOR50_cds_3293 or ECOR50_cds_3940 | -
ADA: Adenosine deaminase | Adenosine + H2O + H+ => Inosine + Ammonium | cytosol | 3.5.4.4 | ECOR50_cds_0333 | -
ADNK1: Adenosine kinase | Adenosine + ATP => ADP + AMP + H+ | cytosol | 2.7.1.20, 2.7.1.74 | ECOR50_cds_3835 | -
NTD7pp: 5'-nucleotidase (AMP) | AMP + H2O => Adenosine + Phosphate | periplasm | 3.1.3.5 | ECOR50_cds_3705 or ECOR50_cds_3915 or ECOR50_cds_3940 or ECOR50_cds_4558 | -
NTD8pp: 5'-nucleotidase (dGMP) | DGMP + H2O => Deoxyguanosine + Phosphate | periplasm | 3.1.3.5, 3.1.3.89 | ECOR50_cds_3705 or ECOR50_cds_3915 or ECOR50_cds_3940 | -
NTD9pp: 5'-nucleotidase (GMP) | GMP + H2O => Guanosine + Phosphate | periplasm | 3.1.3.5 | ECOR50_cds_3705 or ECOR50_cds_3915 or ECOR50_cds_3940 or ECOR50_cds_4558 | -
NTP3: Nucleoside-triphosphatase (GTP) | GTP + H2O => GDP + H+ + Phosphate | cytosol | 3.6.1.15, 3.6.1.5, 3.6.5.1, 3.6.5.2, 3.6.5.3, 3.6.5.4, 3.6.5.5, 3.6.5.6 | ECOR50_cds_0611 or ECOR50_cds_0914 or ECOR50_cds_1173 or ECOR50_cds_2097 or ECOR50_cds_2783 or ECOR50_cds_3158 or ECOR50_cds_3168 or ECOR50_cds_4287 or (ECOR50_cds_1173 and ECOR50_cds_2491 and ECOR50_cds_5454) | -
NTP3pp: Nucleoside-triphosphatase (GTP) (periplasm) | GTP + H2O => GDP + H+ + Phosphate | periplasm | 3.6.1.15, 3.6.1.5, 3.6.5.1, 3.6.5.2, 3.6.5.3, 3.6.5.4, 3.6.5.5, 3.6.5.6 | ECOR50_cds_2280 | -
NTPP2: Nucleoside triphosphate pyrophosphorylase (gtp) | GTP + H2O => GMP + H+ + Diphosphate | cytosol | 3.6.1.-, 3.6.1.8, 3.6.1.9 | ECOR50_cds_0735 or ECOR50_cds_4181 | -
NTPP6: Nucleoside triphosphate pyrophosphorylase (atp) | ATP + H2O => AMP + H+ + Diphosphate | cytosol | 3.6.1.8, 3.6.1.9 | ECOR50_cds_1657 or ECOR50_cds_4181 | -
NTPTP2: Nucleoside triphosphate tripolyhydrolase | GTP + H2O => Guanosine + Inorganic triphosphate | cytosol | - | ECOR50_cds_0672 | -
PYK2: Pyruvate kinase(2) | H+ + Phosphoenolpyruvate + UDP => Pyruvate + UTP | cytosol | 2.7.1.40 | ECOR50_cds_0092 | -
PYK3: Pyruvate kinase(3) | GDP + H+ + Phosphoenolpyruvate => GTP + Pyruvate | cytosol | 2.7.1.40 | ECOR50_cds_0092 | -
RNDR1: Ribonucleoside-diphosphate reductase (ADP) | ADP + Reduced thioredoxin => DADP + H2O + Oxidized thioredoxin | cytosol | 1.17.4.1 | ECOR50_cds_3433 or ECOR50_cds_3685 or ECOR50_cds_4211 or ECOR50_cds_4212 or (ECOR50_cds_0550 and ECOR50_cds_0551) or (ECOR50_cds_0550 and ECOR50_cds_0551 and ECOR50_cds_1448) or (ECOR50_cds_0550 and ECOR50_cds_0551 and ECOR50_cds_3433) or (ECOR50_cds_0550 and ECOR50_cds_0551 and ECOR50_cds_3608) | -
DADK: Deoxyadenylate kinase | ATP + DAMP <=> ADP + DADP | cytosol | 2.7.4.11, 2.7.4.13, 2.7.4.3 | ECOR50_cds_3835 | -
NDPK8: Nucleoside-diphosphate kinase (ATP:dADP) | ATP + DADP <=> ADP + DATP | cytosol | 2.7.4.6 | ECOR50_cds_1517 or ECOR50_cds_3835 | -
DATPHs: DATP amine hydrolysis (spontaneous) | DATP + H2O + H+ => DITP(4-) + Ammonium | cytosol | - | none (spontaneous) | -
NTPP10: Nucleoside triphosphate pyrophosphorylase (ditp) | DITP(4-) + H2O => DIMP C10H12N4O7P + H+ + Diphosphate | cytosol | 3.6.1.-, 3.6.1.66 | ECOR50_cds_0875 | -
NTD12: 5'-nucleotidase (dIMP) | DIMP C10H12N4O7P + H2O => Deoxyinosine + Phosphate | cytosol | - | ECOR50_cds_0494 or ECOR50_cds_1229 or ECOR50_cds_2761 or ECOR50_cds_3293 | -
NTPP5: Nucleoside triphosphate pyrophosphorylase (datp) | DATP + H2O => DAMP + H+ + Diphosphate | cytosol | 3.6.1.19, 3.6.1.9 | ECOR50_cds_0080 or ECOR50_cds_4181 | -
NTD6: 5'-nucleotidase (dAMP) | DAMP + H2O => Deoxyadenosine + Phosphate | cytosol | 3.1.3.5, 3.1.3.89 | ECOR50_cds_0494 or ECOR50_cds_2761 or ECOR50_cds_3293 or ECOR50_cds_3940 | -
DADA: Deoxyadenosine deaminase | Deoxyadenosine + H2O + H+ => Deoxyinosine + Ammonium | cytosol | 3.5.4.4 | ECOR50_cds_0333 | -
RNDR1b: Ribonucleoside-diphosphate reductase (ADP) (glutaredoxin) | ADP + Glutaredoxin (reduced) => DADP + Glutaredoxin (oxidized) + H2O | cytosol | - | ECOR50_cds_0299 or ECOR50_cds_4212 or (ECOR50_cds_0299 and ECOR50_cds_4212) or (ECOR50_cds_0299 and ECOR50_cds_4213) or (ECOR50_cds_1599 and ECOR50_cds_4213) or (ECOR50_cds_2042 and ECOR50_cds_4213) or (ECOR50_cds_2873 and ECOR50_cds_4212) or (ECOR50_cds_2873 and ECOR50_cds_4213) or (ECOR50_cds_0299 and ECOR50_cds_4212 and ECOR50_cds_4213) or (ECOR50_cds_1599 and ECOR50_cds_4212 and ECOR50_cds_4213) or (ECOR50_cds_2042 and ECOR50_cds_4212 and ECOR50_cds_4213) or (ECOR50_cds_2873 and ECOR50_cds_4212 and ECOR50_cds_4213) | -
RNDR2: Ribonucleoside-diphosphate reductase (GDP) | GDP + Reduced thioredoxin => DGDP + H2O + Oxidized thioredoxin | cytosol | 1.17.4.1 | ECOR50_cds_3433 or ECOR50_cds_3685 or ECOR50_cds_4211 or ECOR50_cds_4212 or (ECOR50_cds_0550 and ECOR50_cds_0551) or (ECOR50_cds_0550 and ECOR50_cds_0551 and ECOR50_cds_1448) or (ECOR50_cds_0550 and ECOR50_cds_0551 and ECOR50_cds_3433) or (ECOR50_cds_0550 and ECOR50_cds_0551 and ECOR50_cds_3608) | -
DGK1: Deoxyguanylate kinase (dGMP:ATP) | ATP + DGMP <=> ADP + DGDP | cytosol | 2.7.4.12, 2.7.4.13, 2.7.4.8 | ECOR50_cds_2837 | -
NDPK5: Nucleoside-diphosphate kinase (ATP:dGDP) | ATP + DGDP <=> ADP + DGTP | cytosol | 2.7.4.6 | ECOR50_cds_1517 or ECOR50_cds_3835 | -
NTPP1: Nucleoside triphosphate pyrophosphorylase (dgtp) | DGTP + H2O => DGMP + H+ + Diphosphate | cytosol | 3.6.1.-, 3.6.1.19, 3.6.1.9 | ECOR50_cds_0735 or ECOR50_cds_4181 | -
NTD8: 5'-nucleotidase (dGMP) | DGMP + H2O => Deoxyguanosine + Phosphate | cytosol | 3.1.3.5, 3.1.3.89 | ECOR50_cds_0494 or ECOR50_cds_1229 or ECOR50_cds_2761 or ECOR50_cds_3293 or ECOR50_cds_3940 | -
NTPTP1: Nucleoside triphosphate tripolyhydrolase | DGTP + H2O => Deoxyguanosine + Inorganic triphosphate | cytosol | 3.1.5.1 | ECOR50_cds_0672 | -
RNDR2b: Ribonucleoside-diphosphate reductase (GDP) (glutaredoxin) | GDP + Glutaredoxin (reduced) => DGDP + Glutaredoxin (oxidized) + H2O | cytosol | - | ECOR50_cds_0299 or ECOR50_cds_4212 or (ECOR50_cds_0299 and ECOR50_cds_4212) or (ECOR50_cds_0299 and ECOR50_cds_4213) or (ECOR50_cds_1599 and ECOR50_cds_4213) or (ECOR50_cds_2042 and ECOR50_cds_4213) or (ECOR50_cds_2873 and ECOR50_cds_4212) or (ECOR50_cds_2873 and ECOR50_cds_4213) or (ECOR50_cds_0299 and ECOR50_cds_4212 and ECOR50_cds_4213) or (ECOR50_cds_1599 and ECOR50_cds_4212 and ECOR50_cds_4213) or (ECOR50_cds_2042 and ECOR50_cds_4212 and ECOR50_cds_4213) or (ECOR50_cds_2873 and ECOR50_cds_4212 and ECOR50_cds_4213) | -
RNDR4: Ribonucleoside-diphosphate reductase (UDP) | Reduced thioredoxin + UDP => DUDP + H2O + Oxidized thioredoxin | cytosol | 1.17.4.1 | ECOR50_cds_3433 or ECOR50_cds_3685 or ECOR50_cds_4211 or ECOR50_cds_4212 or (ECOR50_cds_0550 and ECOR50_cds_0551) or (ECOR50_cds_0550 and ECOR50_cds_0551 and ECOR50_cds_1448) or (ECOR50_cds_0550 and ECOR50_cds_0551 and ECOR50_cds_3433) or (ECOR50_cds_0550 and ECOR50_cds_0551 and ECOR50_cds_3608) | -
RNDR4b: Ribonucleoside-diphosphate reductase (UDP) (glutaredoxin) | Glutaredoxin (reduced) + UDP => DUDP + Glutaredoxin (oxidized) + H2O | cytosol | - | ECOR50_cds_0299 or ECOR50_cds_4212 or (ECOR50_cds_0299 and ECOR50_cds_4212) or (ECOR50_cds_0299 and ECOR50_cds_4213) or (ECOR50_cds_1599 and ECOR50_cds_4213) or (ECOR50_cds_2042 and ECOR50_cds_4213) or (ECOR50_cds_2873 and ECOR50_cds_4212) or (ECOR50_cds_2873 and ECOR50_cds_4213) or (ECOR50_cds_0299 and ECOR50_cds_4212 and ECOR50_cds_4213) or (ECOR50_cds_1599 and ECOR50_cds_4212 and ECOR50_cds_4213) or (ECOR50_cds_2042 and ECOR50_cds_4212 and ECOR50_cds_4213) or (ECOR50_cds_2873 and ECOR50_cds_4212 and ECOR50_cds_4213) | -
RNTR1: Ribonucleoside triphosphate reductase  ATP | ATP + Reduced thioredoxin => DATP + H2O + Oxidized thioredoxin | cytosol | 1.17.4.2 | ECOR50_cds_4211 | -
RNTR1c: Ribonucleoside-triphosphate reductase (ATP) (flavodoxin) | ATP + Flavodoxin (reduced) - obsolete => DATP + Flavodoxin (oxidized) - obsolete + H2O | cytosol | - | ECOR50_cds_1331 or (ECOR50_cds_0937 and ECOR50_cds_3850) or (ECOR50_cds_1331 and ECOR50_cds_3850) or (ECOR50_cds_0937 and ECOR50_cds_3850 and ECOR50_cds_3851) or (ECOR50_cds_1331 and ECOR50_cds_3850 and ECOR50_cds_3851) or (ECOR50_cds_0937 and ECOR50_cds_2553 and ECOR50_cds_3850 and ECOR50_cds_3851) or (ECOR50_cds_1331 and ECOR50_cds_2553 and ECOR50_cds_3850 and ECOR50_cds_3851) | -
RNTR2: Ribonucleoside triphosphate reductase  GTP | GTP + Reduced thioredoxin => DGTP + H2O + Oxidized thioredoxin | cytosol | 1.17.4.2 | ECOR50_cds_4211 | -
RNTR2c: Ribonucleoside-triphosphate reductase (GTP) (flavodoxin) | Flavodoxin (reduced) - obsolete + GTP => DGTP + Flavodoxin (oxidized) - obsolete + H2O | cytosol | - | ECOR50_cds_1331 or (ECOR50_cds_0937 and ECOR50_cds_3850) or (ECOR50_cds_1331 and ECOR50_cds_3850) or (ECOR50_cds_0937 and ECOR50_cds_3850 and ECOR50_cds_3851) or (ECOR50_cds_1331 and ECOR50_cds_3850 and ECOR50_cds_3851) or (ECOR50_cds_0937 and ECOR50_cds_2553 and ECOR50_cds_3850 and ECOR50_cds_3851) or (ECOR50_cds_1331 and ECOR50_cds_2553 and ECOR50_cds_3850 and ECOR50_cds_3851) | -

Genes: ECOR50_cds_3877, ECOR50_cds_3557, ECOR50_cds_4558, ECOR50_cds_2761, ECOR50_cds_0333, ECOR50_cds_4006, ECOR50_cds_3835, ECOR50_cds_1039, ECOR50_cds_3288, ECOR50_cds_3630, ECOR50_cds_1060, ECOR50_cds_1227, ECOR50_cds_3830, ECOR50_cds_4832, ECOR50_cds_0108, ECOR50_cds_0786, ECOR50_cds_2775, ECOR50_cds_0942, ECOR50_cds_3123, ECOR50_cds_2868, ECOR50_cds_1475, ECOR50_cds_1764, ECOR50_cds_1781, ECOR50_cds_3655, ECOR50_cds_2437, ECOR50_cds_1662, ECOR50_cds_2438, ECOR50_cds_2837, ECOR50_cds_0165, ECOR50_cds_0166, ECOR50_cds_0427, ECOR50_cds_1238, ECOR50_cds_1582, ECOR50_cds_1863, ECOR50_cds_2779, ECOR50_cds_3009, ECOR50_cds_3020, ECOR50_cds_3575, ECOR50_cds_3816, ECOR50_cds_3908, ECOR50_cds_3972, ECOR50_cds_3973, ECOR50_cds_3981, ECOR50_cds_4560, ECOR50_cds_4798, ECOR50_cds_4948, ECOR50_cds_2006, ECOR50_cds_3651, ECOR50_cds_3652, ECOR50_cds_5129, ECOR50_cds_0853, ECOR50_cds_0855, ECOR50_cds_0532, ECOR50_cds_2846, ECOR50_cds_3838, ECOR50_cds_2636, ECOR50_cds_4491, ECOR50_cds_4522, ECOR50_cds_0950, ECOR50_cds_0954, ECOR50_cds_0708, ECOR50_cds_1699, ECOR50_cds_0952, ECOR50_cds_0953, ECOR50_cds_0958, ECOR50_cds_1715, ECOR50_cds_1717, ECOR50_cds_1716, ECOR50_cds_0965, ECOR50_cds_0966, ECOR50_cds_0967, ECOR50_cds_0804, ECOR50_cds_1928, ECOR50_cds_1951, ECOR50_cds_1517, ECOR50_cds_1359, ECOR50_cds_0494, ECOR50_cds_3293, ECOR50_cds_3940, ECOR50_cds_4266, ECOR50_cds_3705, ECOR50_cds_3915, ECOR50_cds_1229, ECOR50_cds_1341, ECOR50_cds_0842, ECOR50_cds_3158, ECOR50_cds_0611, ECOR50_cds_0914, ECOR50_cds_1173, ECOR50_cds_2097, ECOR50_cds_2783, ECOR50_cds_3168, ECOR50_cds_4287, ECOR50_cds_2491, ECOR50_cds_5454, ECOR50_cds_2280, ECOR50_cds_2843, ECOR50_cds_0735, ECOR50_cds_4181, ECOR50_cds_0875, ECOR50_cds_0192, ECOR50_cds_0080, ECOR50_cds_1657, ECOR50_cds_2630, ECOR50_cds_0672, ECOR50_cds_1062, ECOR50_cds_4799, ECOR50_cds_2436, ECOR50_cds_4871, ECOR50_cds_3558, ECOR50_cds_0395, ECOR50_cds_0092, ECOR50_cds_4130, ECOR50_cds_3555, ECOR50_cds_3560, ECOR50_cds_3433, ECOR50_cds_3685, ECOR50_cds_4211, ECOR50_cds_4212, ECOR50_cds_0550, ECOR50_cds_0551, ECOR50_cds_1448, ECOR50_cds_3608, ECOR50_cds_0299, ECOR50_cds_4213, ECOR50_cds_1599, ECOR50_cds_2042, ECOR50_cds_2873, ECOR50_cds_1331, ECOR50_cds_0937, ECOR50_cds_3850, ECOR50_cds_3851, ECOR50_cds_2553, ECOR50_cds_1022, ECOR50_cds_0662, ECOR50_cds_2366, ECOR50_cds_3559